One subsystem of Path2Models BMID000000141877, a genome-scale metabolic model of Streptomyces avermitilis (strain ATCC 31267 / DSM 46492 / JCM 5070 / NCIMB 12804 / NRRL 8165 / MA-4680): 2 reactions and 3 genes.
The model assigns no subsystems; reactions are grouped by the KEGG pathway of their KEGG reaction, so a group may be only a fragment of its pathway. Arrows are two-way because the pipeline did not curate directions.

1. 4,6-Dideoxy-4-oxo-dTDP-D-glucose 2,3-hydro-lyase (dTDP-3,4-dioxo-2,6-dideoxy-D-glucose-forming), EC 4.2.1.-
   H(+) + H2O + dTDP-3,4-dioxo-2,6-dideoxy-D-glucose <=> H(+) + dTDP-4-dehydro-6-deoxy-alpha-D-glucose  (intracellular)
   Genes: MetaCyc_GJU1_956_MONOMER

2. dTDPglucose 4,6-hydro-lyase, EC 4.2.1.46
   H2O + dTDP-4-dehydro-6-deoxy-alpha-D-glucose <=> dTDP-alpha-D-glucose  (intracellular)
   Genes: rfbB [SAV_946] or MetaCyc_GJU1_952_MONOMER

Genes: rfbB, MetaCyc_GJU1_952_MONOMER, MetaCyc_GJU1_956_MONOMER

Subsystem: Biosynthesis of vancomycin group antibiotics